Fructose and mannose metabolism in an organism or community that the file does not name
Subsystem of SRR9220757.asm1 (Gibbons-Lab/2021_microbiome_course_data), a genome-scale metabolic model of an organism or community that the file does not name. It holds 9 reactions and 8 genes.
The model file names no subsystems; reactions are grouped by the subsystem or pathway that their identifiers have in BiGG, VMH, KEGG or MetaCyc, so a group may be only a fragment of its pathway.

reaction | equation | compartment | EC | gene rule | PMID
A6PAG | ATP + D-Galactose -> ADP + D-Galactose 6-phosphate + H+ | cytosol | - | k141_25_33 | -
A6PAG2 | ATP + Beta D-Galactose -> ADP + D-Galactose 6-phosphate + H+ | cytosol | - | k141_25_33 | -
ABFPT2 | ATP + Beta-D-fructose -> ADP + D-Fructose 6-phosphate + H+ | cytosol | - | - | -
CD6P | CTP + D-Fructose 6-phosphate -> CDP + D-Fructose 1,6-bisphosphate + H+ | cytosol | - | k141_34_189 | -
ID6P | D-Fructose 6-phosphate + ITP -> D-Fructose 1,6-bisphosphate + H+ + IDP | cytosol | - | k141_34_189 | -
r0191: UTP:D-fructose-6-phosphate 1-phosphotransferase EC:2.7.1.11 | D-Fructose 6-phosphate + UTP -> D-Fructose 1,6-bisphosphate + H+ + UDP | cytosol | - | k141_34_189 | -
FBA2: D Fructose 1 phosphate D glyceraldehyde 3 phosphate lyase | D-Fructose 1-phosphate <-> Dihydroxyacetone phosphate + D-Glyceraldehyde | cytosol | 4.1.2.13 | k141_25_153 or k141_25_160 or k141_28_117 | -
RMNt: L-rhamnose transport via proton symport | H+ [extracellular space] + L-Rhamnose [extracellular space] -> H+ [cytosol] + L-Rhamnose [cytosol] | several | - | k141_63_28 | -
SBTD_D2: D sorbitol dehydrogenase  D fructose producing | NAD+ + D-Sorbitol -> D-Fructose + H+ + NADH | cytosol | 1.1.1.14, 1.1.1.15 | k141_39_45 or k141_45_5 | -